D-Arginine and D-ornithine metabolism in an organism or community that the file does not name
Subsystem of 1496.3126.PATRIC.KEGGprot.bhi (csbl/cdifficile_diet_interactions), a genome-scale metabolic model of an organism or community that the file does not name. It holds 4 reactions and 4 genes.
The model file names no subsystems; reactions are grouped by the subsystem or pathway that their identifiers have in BiGG, VMH, KEGG or MetaCyc, so a group may be only a fragment of its pathway.
Gene identifiers with a prefix, such as cdc:CD196_0405, appear to be sequence matches in KEGG and can belong to other species.

reaction | equation | compartment | EC | gene rule | PMID
rxn00472_c: Ornithine Racemase | Ornithine ⇌ D-Ornithine | cytosol | 5.1.1.10, 5.1.1.12, 5.1.1.9 | cdc:CD196_0405 | -
rxn01780_c: D-Ornithine 4,5-aminomutase | D-Ornithine ⇌ 2,4-Diaminopentanoate | cytosol | 5.4.3.5 | cdc:CD196_0402 or cdc:CD196_0403 | -
rxn02931_c: D-Threo-2,4-Diaminopentanoate:Nadp+ Oxidoreductase(Deaminating) | H2O + NADP + 2,4-Diaminopentanoate ⇌ 2-Amino-4-oxopentanoate + NADPH + NH3 + H+ | cytosol | 1.4.1.12 | cdc:CD196_0399 | -
rxn02930_c: D-threo-2,4-diaminopentanoate:NAD+ oxidoreductase (deaminating) | H2O + NAD + 2,4-Diaminopentanoate ⇌ NADH + NH3 + H+ + 2-Amino-4-oxopentanoate | cytosol | 1.4.1.12 | cdc:CD196_0399 | -

Genes: cdc:CD196_0402, cdc:CD196_0403, cdc:CD196_0399, cdc:CD196_0405